Heme synthesis in Staphylococcus aureus PPUKM 332 2009
Subsystem of AGORA2 Staphylococcus aureus PPUKM 332 2009, a genome-scale metabolic model of Staphylococcus aureus PPUKM 332 2009, version 2.01. It holds 9 reactions and 7 genes.

1. Ferrochelatase, Cytosol (FCLTc)
   Fe2+ + Protoporphyrin → 2 H+ + Protoheme  (cytosol)
   Genes: C767_RS0109545

2. Heme O synthase (HEMEOS), EC 2.5.1.-
   Farnesyl diphosphate + H2O + Protoheme → Heme O + Diphosphate  (cytosol)
   Genes: C767_RS0105575

3. glutamate-1-semialdehyde aminotransferase (G1SAT), EC 5.4.3.8
   L-Glutamate 1-semialdehyde ⇌ 5-Amino-4-oxopentanoate  (cytosol)
   Genes: C767_RS0109720 or C767_RS0108690

4. Porphobilinogen Synthase (PPBNGS), EC 4.2.1.24
   2 5-Amino-4-oxopentanoate → 2 H2O + H+ + Porphobilinogen  (cytosol)

5. Hydroxymethylbilane Synthase (HMBS), EC 2.5.1.61, 4.3.1.8
   H2O + 4 Porphobilinogen → Hydroxymethylbilane + 4 Ammonium  (cytosol)

6. Uroporphyrinogen-Iii Synthase (UPP3S), EC 4.2.1.75
   Hydroxymethylbilane → H2O + Uroporphyrinogen III  (cytosol)
   Genes: C767_RS0108700

7. Uroporphyrinogen Decarboxylase (Uroporphyrinogen Iii) (UPPDC1), EC 4.1.1.37
   4 H+ + Uroporphyrinogen III → 4 CO2 + Coproporphyrinogen III  (cytosol)
   Genes: C767_RS0109550

8. Coproporphyrinogen Oxidase (O2 Required) (CPPPGO), EC 1.3.3.3
   Coproporphyrinogen III + 2 H+ + O2 → 2 CO2 + 2 H2O + Protoporphyrinogen IX  (cytosol)
   Genes: C767_RS0108285

9. uroporphyrinogen decarboxylase (uroporphyrinogen I) (UPPDC2b), EC 4.1.1.37
   UroporphyrinogenI + 4 H+ → 4 CO2 + Coproporphyrinogen I  (cytosol)
   Genes: C767_RS0109550